One subsystem of 1244529.3 (emmamglass/PATHGENN), a genome-scale metabolic model of Campylobacter fetus subsp. testudinum Sp3: 5 reactions and 2 genes.
The model file names no subsystems; reactions are grouped by the subsystem or pathway that their identifiers have in BiGG, VMH, KEGG or MetaCyc, so a group may be only a fragment of its pathway.
Identifiers like mes:Meso_3721 are KEGG genes, often of other species, which seem to stand in for this genome's matching genes.

1. Perillyl-alcohol:NAD+ oxidoreductase, EC 1.1.1.144
   Perillyl alcohol + NAD ⇌ Perillaldehyde + NADH + H+  (cytosol)
   Genes: ag:AAC25032

2. limonene,NADPH:oxygen oxidoreductase, EC 1.14.13.107
   (+)-Limonene + NADPH + O2 + H+ → Limonene oxide + H2O + NADP  (cytosol)
   Genes: mes:Meso_3721

3. (S)-limonene,NADH:oxygen oxidoreductase, EC 1.14.13.107
   NADH + O2 + H+ + Limonene → (4S)-Limonene-1,2-epoxide + H2O + NAD  (cytosol)
   Genes: mes:Meso_3721

4. Limonene 1,2-Monooxygenase, EC 1.14.13.107
   NADH + O2 + H+ + (+)-Limonene → H2O + NAD + Limonene oxide  (cytosol)
   Genes: mes:Meso_3721

5. (S)-limonene,NADPH:oxygen oxidoreductase, EC 1.14.13.107
   NADPH + O2 + H+ + Limonene → H2O + NADP + (4S)-Limonene-1,2-epoxide  (cytosol)
   Genes: mes:Meso_3721

Genes: ag:AAC25032, mes:Meso_3721

Subsystem: Limonene and pinene degradation